AGORA2 Helicobacter pylori SNT49: Fatty acid oxidation
Organism: Helicobacter pylori SNT49
8 reactions and 5 genes.
Reactions are grouped by the subsystem they have in other AGORA2 strains.

1. acetyl-CoA C-acyltransferase (butanoyl-CoA) (r) (ACACT2r), EC 2.3.1.16
   Acetyl-CoA + Butanoyl-CoA <=> 3-Oxohexanoyl-CoA + CoA  (cytoplasm)
   Genes: HPSNT_RS03455 or WP_001006843.1 or HPSNT_RS03455

2. acetyl-CoA C-acyltransferase (hexanoyl-CoA) (r) (ACACT3r), EC 2.3.1.16
   Acetyl-CoA + Hexanoyl-CoA (n-C6:0CoA) <=> 3-Oxooctanoyl-CoA + CoA  (cytoplasm)
   Genes: HPSNT_RS03455

3. acetyl-CoA C-acyltransferase (octanoyl-CoA) (r) (ACACT4r), EC 2.3.1.16
   Acetyl-CoA + Octanoyl-CoA (n-C8:0CoA) <=> 3-Oxodecanoyl-CoA + CoA  (cytoplasm)
   Genes: HPSNT_RS03455

4. acetyl-CoA C-acyltransferase (decanoyl-CoA) (r) (ACACT5r), EC 2.3.1.16
   Acetyl-CoA + Decanoyl-CoA (n-C10:0CoA) <=> 3-Oxododecanoyl-CoA + CoA  (cytoplasm)
   Genes: HPSNT_RS03455

5. acetyl-CoA C-acyltransferase (dodecanoyl-CoA) (r) (ACACT6r), EC 2.3.1.16
   Acetyl-CoA + Dodecanoyl-CoA (n-C12:0CoA) <=> 3-Oxotetradecanoyl-CoA + CoA  (cytoplasm)
   Genes: HPSNT_RS03455

6. acetyl-CoA C-acyltransferase (tetradecanoyl-CoA) (r) (ACACT7r), EC 2.3.1.16
   Acetyl-CoA + Tetradecanoyl-CoA (n-C14:0CoA) <=> 3-oxopalmitoyl-CoA(4-) + CoA  (cytoplasm)
   Genes: HPSNT_RS03455

7. O-Acylcarnitine acylhydrolase (ACAH)
   H2O + O-Acylcarnitine <=> R total + L-Carnitine + H+  (cytoplasm)
   Genes: WP_000542208.1

8. Acetyl Coenzyme A Acp Transacylase (ACOATA), EC 2.3.1.38
   acyl carrier protein + Acetyl-CoA <=> Acetyl-ACP + CoA  (cytoplasm)
   Genes: HPSNT_RS02795 and HPSNT_RS01165

Genes: HPSNT_RS03455, WP_001006843.1, WP_000542208.1, HPSNT_RS02795, HPSNT_RS01165